One subsystem of SRR9220178.asm1 (Gibbons-Lab/2021_microbiome_course_data), a genome-scale metabolic model of an organism or community that the file does not name: 9 reactions and 3 genes.
The model file names no subsystems; reactions are grouped by the subsystem or pathway that their identifiers have in BiGG, VMH, KEGG or MetaCyc, so a group may be only a fragment of its pathway.

- ATP + Alpha-D-Ribose 5-phosphate <-> AMP + H+ + 5-Phospho-alpha-D-ribose 1-diphosphate in the cytosol. Phosphoribosylpyrophosphate synthetase (EC 2.7.6.1), encoded by k141_44_7 or k141_9_38.
- ATP + 5-Phospho-alpha-D-ribose 1-diphosphate -> Diphosphate + 1-(5-Phosphoribosyl)-ATP in the cytosol. ATP phosphoribosyltransferase (EC 2.4.2.17), no gene assigned.
- H2O + 1-(5-Phosphoribosyl)-ATP -> H+ + Diphosphate + 1-(5-Phosphoribosyl)-AMP in the cytosol. Phosphoribosyl-ATP pyrophosphatase (EC 3.6.1.31), no gene assigned.
- H2O + 1-(5-Phosphoribosyl)-AMP -> 1-(5-Phosphoribosyl)-5-[(5-phosphoribosylamino)methylideneamino]imidazole-4-carboxamide in the cytosol. Phosphoribosyl-AMP cyclohydrolase (EC 3.5.4.19), no gene assigned.
- 1-(5-Phosphoribosyl)-5-[(5-phosphoribosylamino)methylideneamino]imidazole-4-carboxamide <-> 5-[(5-phospho-1-deoxyribulos-1-ylamino)methylideneamino]-1-(5-phosphoribosyl)imidazole-4-carboxamide in the cytosol. 1-(5-phosphoribosyl)-5-[(5-phosphoribosylamino)methylideneamino)imidazole-4-carboxamide isomerase (EC 5.3.1.16), no gene assigned.
- L-Glutamine + 5-[(5-phospho-1-deoxyribulos-1-ylamino)methylideneamino]-1-(5-phosphoribosyl)imidazole-4-carboxamide -> 5-Amino-1-(5-Phospho-D-ribosyl)imidazole-4-carboxamide + D-erythro-1-(Imidazol-4-yl)glycerol 3-phosphate + L-Glutamate + H+ in the cytosol. Imidazole-glycerol-3-phosphate synthase (EC 2.4.2.-, 4.1.3.-), no gene assigned.
- D-erythro-1-(Imidazol-4-yl)glycerol 3-phosphate -> H2O + 3-(Imidazol-4-yl)-2-oxopropyl phosphate in the cytosol. Imidazoleglycerol-phosphate dehydratase (EC 4.2.1.19), no gene assigned.
- L-Glutamate + 3-(Imidazol-4-yl)-2-oxopropyl phosphate -> 2-Oxoglutarate + L-Histidinol phosphate in the cytosol. Histidinol-phosphate transaminase (EC 2.6.1.9), encoded by k141_53_86.
- H2O + L-Histidinol + 2 NAD+ -> 3 H+ + L-Histidine + 2 NADH in the cytosol. Histidinol dehydrogenase (EC 1.1.1.23), no gene assigned.

Subsystem: Histidine metabolism